Cardiolipin Biosynthesis CL(20:2(11Z,14Z)/22:6(4Z,7Z,10Z,13Z,16Z,19Z)/18:2(9Z,12Z)/22:5(4Z,7Z,10Z,13Z,16Z)) (SMP0256121)

Organism: Homo sapiens
Category: Metabolite Pathway / Metabolic

Description:
Cardiolipin (CL) is an important component of the inner mitochondrial membrane where it constitutes about 20% of the total lipid composition. It is essential for the optimal function of numerous enzymes that are involved in mitochondrial energy metabolism (Wikipedia). Cardiolipin biosynthesis occurs mainly in the mitochondria, but there also exists an alternative synthesis route for CDP-diacylglycerol that takes place in the endoplasmic reticulum. This second route may supplement this pathway. All membrane-localized enzymes are coloured dark green in the image. First, dihydroxyacetone phosphate (or glycerone phosphate) from glycolysis is used by the cytosolic enzyme glycerol-3-phosphate dehydrogenase [NAD(+)] to synthesize sn-glycerol 3-phosphate. Second, the mitochondrial outer membrane enzyme glycerol-3-phosphate acyltransferase esterifies an acyl-group to the sn-1 position of sn-glycerol 3-phosphate to form 1-acyl-sn-glycerol 3-phosphate (lysophosphatidic acid or LPA). Third, the enzyme 1-acyl-sn-glycerol-3-phosphate acyltransferase converts LPA into phosphatidic acid (PA or 1,2-diacyl-sn-glycerol 3-phosphate) by esterifying an acyl-group to the sn-2 position of the glycerol backbone. PA is then transferred to the inner mitochondrial membrane to continue cardiolipin synthesis. Fourth, magnesium-dependent phosphatidate cytidylyltransferase catalyzes the conversion of PA into CDP-diacylglycerol. Fifth, CDP-diacylglycerol--glycerol-3-phosphate 3-phosphatidyltransferase synthesizes phosphatidylglycerophosphate (PGP). Sixth, phosphatidylglycerophosphatase and protein-tyrosine phosphatase dephosphorylates PGP to form phosphatidylglycerol (PG). Last, cardiolipin synthase catalyzes the synthesis of cardiolipin by transferring a phosphatidyl group from a second CDP-diacylglycerol to PG. It requires a divalent metal cation cofactor.

Reactions among these elements:
1. Dihydroxyacetone phosphate + NADH => Glycerol 3-phosphate + NAD; catalyst: Glycerol-3-phosphate dehydrogenase [NAD(+)], cytoplasmic (GPD1)
2. Eicosadienoyl-CoA + Glycerol 3-phosphate => Coenzyme A + LysoPA(20:2(11Z,14Z)/0:0); catalyst: Glycerol-3-phosphate acyltransferase (GPAM)
3. LysoPA(20:2(11Z,14Z)/0:0) + Docosahexaenoyl-CoA => Coenzyme A + PA(20:2(11Z,14Z)/22:6(4Z,7Z,10Z,13Z,16Z,19Z)); catalyst: 1-Acyl-sn-glycerol-3-phosphate acyltransferase epsilon

Proteins:
Glycerol-3-phosphate dehydrogenase [NAD(+)], cytoplasmic (GPD1, P21695); 1-Acyl-sn-glycerol-3-phosphate acyltransferase epsilon (AGPAT5, Q9NUQ2); Phosphatidate cytidylyltransferase 2 (CDS2, O95674); CDP-diacylglycerol--glycerol-3-phosphate 3-phosphatidyltransferase, mitochondrial (PGS1, Q32NB8); Phosphatidylglycerophosphatase and protein-tyrosine phosphatase 1 (PTPMT1, Q8WUK0); Cardiolipin synthase (CRLS1, Q9UJA2); Glycerol-3-phosphate acyltransferase

Genes in the diagram:
GPAM

Metabolites:
CDP-DG(18:2(9Z,12Z)/22:5(4Z,7Z,10Z,13Z,16Z)); Coenzyme A; Cytidine monophosphate; Cytidine triphosphate; Dihydroxyacetone phosphate; Docosahexaenoyl-CoA; Eicosadienoyl-CoA; Glycerol 3-phosphate; Hydrogen Ion; LysoPA(20:2(11Z,14Z)/0:0); NAD; NADH; PA(20:2(11Z,14Z)/22:6(4Z,7Z,10Z,13Z,16Z,19Z)); PG(16:0/16:0); Phosphate; Pyrophosphate; Water

References:
PMID 16678169, PMID 21173190, PMID 22409430, PMID 16460752, PMID 24549054, PMID 7772607, PMID 14702039, PMID 17974005